Path2Models BMID000000141139: Glucosinolate biosynthesis
Organism: Stenotrophomonas maltophilia (strain R551-3)
4 reactions and 5 genes.
The model assigns no subsystems; reactions are grouped by the KEGG pathway of their KEGG reaction, so a group may be only a fragment of its pathway. Arrows are two-way because the pipeline did not curate directions.

1. L-methionine:2-oxo-acid aminotransferase, EC 2.6.1.-, 2.6.1.88
   4-methylthio-2-oxobutanoate + an L-amino acid <=> a 2-oxocarboxylate + L-methionine zwitterion  (intracellular)
   Genes: MetaCyc_GH1H_2759_MONOMER
   KEGG R08618

2. L-Valine:2-oxoglutarate aminotransferase, EC 2.6.1.42, 2.6.1.6
   3-methyl-2-oxobutanoate + L-glutamate <=> L-valine zwitterion + 2-oxoglutarate  (intracellular)
   Genes: Smal_0708 or Smal_2953 or Smal_3366 or MetaCyc_GH1H_721_MONOMER
   KEGG R01214

3. L-Isoleucine:2-oxoglutarate aminotransferase, EC 2.6.1.42, 2.6.1.67
   2-oxoglutarate + L-isoleucine zwitterion <=> (S)-3-methyl-2-oxovalerate + L-glutamate  (intracellular)
   Genes: Smal_0708 or Smal_2953 or MetaCyc_GH1H_721_MONOMER
   KEGG R02199

4. L-Leucine:2-oxoglutarate aminotransferase, EC 2.6.1.42, 2.6.1.6, 2.6.1.67
   4-methyl-2-oxopentanoate + L-glutamate <=> L-leucine zwitterion + 2-oxoglutarate  (intracellular)
   Genes: Smal_0708 or Smal_2953 or MetaCyc_GH1H_721_MONOMER
   KEGG R01090